A KEGG organism pathway
Organism: Sideroxyarcus emersonii (Prokaryotes > Bacteria > Betaproteobacteria > Sideroxyarcus)
Projected from a reference pathway through KEGG orthologs, so not all of it need apply to this organism.

Reactions
  2-Hydroxymuconate <=> gamma-Oxalocrotonate (R03966, EC 5.3.2.6). Catalysed by 4-oxalocrotonate tautomerase: MIZ01_2685.
  2-Hydroxy-5-methyl-cis,cis-muconate <=> 2-Oxo-5-methyl-cis-muconate (R05389, EC 5.3.2.6). Catalysed by 4-oxalocrotonate tautomerase: MIZ01_2685.
  trans-Cinnamate => cis-3-(3-Carboxyethenyl)-3,5-cyclohexadiene-1,2-diol. trans-Cinnamate + Oxygen + NADH + H+ <=> cis-3-(3-Carboxyethenyl)-3,5-cyclohexadiene-1,2-diol + NAD+ (R06783, EC 1.14.12.19). Catalysed by 3-phenylpropionate/trans-cinnamate dioxygenase ferredoxin reductase component: MIZ01_2021.
  Phenol => 4-Hydroxybenzoate. 4-Hydroxybenzoate <=> Phenol + CO2 (R01238, EC 4.1.1.61). Catalysed by flavin prenyltransferase: MIZ01_0327.
  Phenylpropanoate => cis-3-(Carboxy-ethyl)-3,5-cyclo-hexadiene-1,2-diol. Phenylpropanoate + Oxygen + NADH + H+ <=> cis-3-(Carboxy-ethyl)-3,5-cyclo-hexadiene-1,2-diol + NAD+ (R06782, EC 1.14.12.19). Catalysed by 3-phenylpropionate/trans-cinnamate dioxygenase ferredoxin reductase component: MIZ01_2021.

The pathway described above: Degradation of aromatic compounds - Sideroxyarcus emersonii
KEGG pathway seme01220
Class: Pathway map
